Arginine and proline metabolism in an organism or community that the file does not name
Subsystem of iCBI676_SEED_model (TrinhLab/ctherm-gem), a genome-scale metabolic model of an organism or community that the file does not name. It holds 22 reactions and 24 genes.
The model file names no subsystems; reactions are grouped by the subsystem or pathway that their identifiers have in BiGG, VMH, KEGG or MetaCyc, so a group may be only a fragment of its pathway.

reaction | equation | compartment | EC | gene rule | PMID
CBPS_c0: Carbamoyl phosphate synthase arginine specific large chain | L-Glutamine + 2 ATP + 2 H2O + CO2 → L-Glutamate + Carbamoylphosphate + 2 ADP + 3 H+ + Phosphate | cytosol_0 | 6.3.5.5 | CLO1313_RS13000_CDS_1 or CLO1313_RS12995_CDS_1 or CLO1313_RS06440_CDS_1 or CLO1313_RS06435_CDS_1 | -
GLU5K_c0: ATP L glutamate 5 phosphotransferase | L-Glutamate + ATP → L-Glutamyl 5-phosphate + ADP | cytosol_0 | 2.7.2.11 | CLO1313_RS12350_CDS_1 | -
G5SD_c0: L glutamate 5 semialdehyde NADP plus 5 oxidoreductase phosphorylating | L-Glutamyl 5-phosphate + H+ + NADPH → NADP + L-Glutamate5-semialdehyde + Phosphate | cytosol_0 | 1.2.1.41 | CLO1313_RS09950_CDS_1 | -
G5SADs_c0: R03314 | L-Glutamate5-semialdehyde → 1-Pyrroline-5-carboxylate + H+ + H2O | cytosol_0 | - | unknown gene | -
PRO1x_c0: L Proline NAD plus 5 oxidoreductase | 1-Pyrroline-5-carboxylate + 2 H+ + NADH → L-Proline + NAD | cytosol_0 | 1.5.1.2, 1.5.99.8 | CLO1313_RS07825_CDS_1 | -
P5CR_c0: L Proline NADP plus 5 oxidoreductase | 1-Pyrroline-5-carboxylate + 2 H+ + NADPH → L-Proline + NADP | cytosol_0 | 1.5.1.2 | CLO1313_RS07825_CDS_1 | -
ACGS_c0: acetyl CoA L glutamate N acetyltransferase | L-Glutamate + Acetyl-CoA → N-Acetyl-L-glutamate + H+ + CoA | cytosol_0 | 2.3.1.1 | CLO1313_RS10900_CDS_1 | -
ACGK_c0: ATP N acetyl L glutamate 5 phosphotransferase | ATP + N-Acetyl-L-glutamate → ADP + n-acetylglutamyl-phosphate | cytosol_0 | 2.7.2.8 | CLO1313_RS12980_CDS_1 | -
OCBT_c0: Carbamoyl phosphate L ornithine carbamoyltransferase | Carbamoylphosphate + Ornithine → Citrulline + H+ + Phosphate | cytosol_0 | 2.1.3.3 | CLO1313_RS13005_CDS_1 | -
ARGSS_c0: L Citrulline L aspartate ligase AMP forming | ATP + Citrulline + L-Aspartate → PPi + AMP + 2 H+ + L-Argininosuccinate | cytosol_0 | 6.3.4.5 | CLO1313_RS10405_CDS_1 | -
ARGSL_c0: 2 Nomega L argininosuccinate arginine lyase fumarate forming | L-Argininosuccinate → L-Arginine + Fumarate | cytosol_0 | 4.3.2.1 | CLO1313_RS10410_CDS_1 | -
AGMT_c0: Agmatine amidinohydrolase | H2O + Agmatine → Putrescine + Urea | cytosol_0 | 3.5.3.11 | CLO1313_RS07715_CDS_1 | -
SPMS_c0: S adenosylmethioninamine putrescine 3 aminopropyltransferase | Putrescine + S-Adenosylmethioninamine → Spermidine + H+ + 5-Methylthioadenosine | cytosol_0 | 2.5.1.16 | CLO1313_RS07720_CDS_1 | -
MTAP_c0: S methyl 5 thioadenosine phosphate S methyl 5 thio alpha D ribosyl transferase | Phosphate + 5-Methylthioadenosine → Adenine + methylthioribose-1-phosphate | cytosol_0 | 2.4.2.28 | CLO1313_RS08105_CDS_1 | -
MTRI_c0: 5 Methylthio 5 deoxy D ribose 1 phosphate ketol isomerase | methylthioribose-1-phosphate → methylthioribulose-1-phosphate | cytosol_0 | 5.3.1.23 | CLO1313_RS08110_CDS_1 | -
ACOTA_c0: N2 Acetyl L ornithine 2 oxoglutarate aminotransferase | 2-Oxoglutarate + N-Acetylornithine → 2-Acetamido-5-oxopentanoate + L-Glutamate | cytosol_0 | 2.6.1.11 | CLO1313_RS12990_CDS_1 | -
AGPR_c0: N acetyl L glutamate 5 semialdehyde NADP plus 5 oxidoreductase phosphrylating | Phosphate + NADP + 2-Acetamido-5-oxopentanoate → n-acetylglutamyl-phosphate + H+ + NADPH | cytosol_0 | 1.2.1.38 | CLO1313_RS12975_CDS_1 | -
NABTNO_c0: N4 Acetylaminobutanal NAD plus oxidoreductase | N4-Acetylaminobutanal + H2O + NAD → NADH + 4-Acetamidobutanoate + 2 H+ | cytosol_0 | 1.2.1.3 | CLO1313_RS14795_CDS_1 | -
EHGLAT_c0: 4 Hydroxy L glutamate 2 oxoglutarate aminotransferase | 2-Oxoglutarate + 4-Hydroxy-L-glutamate → L-Glutamate + 4-Hydroxy-2-oxoglutarate | cytosol_0 | 2.6.1.23 | CLO1313_RS07420_CDS_1 or CLO1313_RS09395_CDS_1 or CLO1313_RS01930_CDS_1 or CLO1313_RS08370_CDS_1 | -
ADMDC_c0: S adenosyl L methionine carboxy lyase 5 deoxy 5 adenosyl3 aminopropylmethylsulfonium forming | H+ + S-Adenosyl-L-methionine → CO2 + S-Adenosylmethioninamine | cytosol_0 | 4.1.1.50 | CLO1313_RS07620_CDS_1 | -
APCS_c0: CustomReaction | Cadaverine + S-Adenosylmethioninamine → N-3-aminopropyl-1,5-diaminopentane + H+ + 5-Methylthioadenosine | cytosol_0 | 2.5.1, 2.5.1.16 | CLO1313_RS07720_CDS_1 | -
ORNDC_c0: L ornithine carboxy lyase putrescine forming | H+ + Ornithine → CO2 + Putrescine | cytosol_0 | 4.1.1.17 | unknown gene | -

Genes: CLO1313_RS12350_CDS_1, CLO1313_RS10900_CDS_1, CLO1313_RS13000_CDS_1, CLO1313_RS12995_CDS_1, CLO1313_RS06440_CDS_1, CLO1313_RS06435_CDS_1, CLO1313_RS10410_CDS_1, CLO1313_RS07715_CDS_1, CLO1313_RS07825_CDS_1, CLO1313_RS13005_CDS_1, CLO1313_RS08105_CDS_1, CLO1313_RS07720_CDS_1, CLO1313_RS10405_CDS_1, CLO1313_RS12990_CDS_1, CLO1313_RS12980_CDS_1, CLO1313_RS09950_CDS_1, CLO1313_RS12975_CDS_1, CLO1313_RS08110_CDS_1, CLO1313_RS14795_CDS_1, CLO1313_RS07420_CDS_1, CLO1313_RS09395_CDS_1, CLO1313_RS01930_CDS_1, CLO1313_RS08370_CDS_1, CLO1313_RS07620_CDS_1